AGORA2 Salmonella enterica subsp enterica serovar Enteritidis str 2010K 2599: Citric acid cycle
Organism: Salmonella enterica subsp enterica serovar Enteritidis str 2010K 2599
22 reactions and 34 genes.

1. aconitase (half-reaction A, Citrate hydro-lyase) (ACONTa), EC 4.2.1.3
   Citrate ⇌ cis-Aconitate + Water  (cytosol)
   Genes: YS1_RS0116165 or (YS1_RS0121245 and YS1_RS0121245)

2. aconitase (half-reaction B, Isocitrate hydro-lyase) (ACONTb), EC 4.2.1.3
   cis-Aconitate + Water ⇌ Isocitrate  (cytosol)
   Genes: YS1_RS0116165 or (YS1_RS0121245 and YS1_RS0121245)

3. isocitrate dehydrogenase NAD irreversible (ICDHxi)
   Isocitrate + Nicotinamide adenine dinucleotide → 2-Oxoglutarate + Carbon dioxide + Nicotinamide adenine dinucleotide - reduced  (cytosol)

4. 2-oxoglutarate dehydrogenase (r0163c), EC 1.2.4.2
   2-Oxoglutarate + proton + Thiamine diphosphate → 3-Carboxy-1-hydroxypropyl-ThPP + Carbon dioxide  (cytosol)
   Genes: 1182758.3.1206_12.peg or 1182758.3.1207_11.peg or 1182758.3.3269_13.peg

5. 3-Carboxy-1-hydroxypropyl-ThPP:lipoamide (3CARLPDH), EC 1.2.4.2
   3-Carboxy-1-hydroxypropyl-ThPP + lipoamide ⇌ S-Succinyldihydrolipoamide + Thiamine diphosphate  (cytosol)
   Genes: 1182758.3.1206_12.peg or 1182758.3.1207_11.peg or 1182758.3.3269_13.peg

6. Isocitrate Dehydrogenase (NADP) (ICDHy), EC 1.1.1.42
   Isocitrate + Nicotinamide adenine dinucleotide phosphate → 2-Oxoglutarate + Carbon dioxide + Nicotinamide adenine dinucleotide phosphate - reduced  (cytosol)
   Genes: 1182758.3.722_7.peg

7. Isocitrate lyase (ICL), EC 4.1.3.1
   Isocitrate → glyoxylate + Succinate  (cytosol)
   Genes: 1182758.3.2397_41.peg

8. succinate dehydrogenase (SUCD1i)
   Flavin adenine dinucleotide oxidized + Succinate → Flavin adenine dinucleotide reduced + Fumarate  (cytosol)

9. fumarate reductase (FRD2), EC 1.3.99.1
   Fumarate + Menaquinol 8 → Menaquinone 8 + Succinate  (cytosol)
   Genes: 1182758.3.2250_24.peg or 1182758.3.2251_26.peg

10. succinate dehydrogenase (irreversible) (menaquinone8) (SUCDimq)
   Menaquinone 8 + Succinate → Fumarate + Menaquinol 8  (cytosol)
   Genes: 1182758.3.1210_33.peg or 1182758.3.1211_29.peg

11. fumarate reductase (FRD3), EC 1.3.99.1
   2-Demethylmenaquinol 8 + Fumarate → 2-Demethylmenaquinone 8 + Succinate  (cytosol)
   Genes: 1182758.3.2250_24.peg or 1182758.3.2251_26.peg

12. succinate dehydrogenase (irreversible) (SUCDi), EC 1.3.5.2
   Ubiquinone-8 + Succinate → Fumarate + Ubiquinol-8  (cytosol)
   Genes: 1182758.3.1210_33.peg or 1182758.3.1211_29.peg

13. fumarate reductase (FRD7), EC 1.3.99.1
   Fumarate + Ubiquinol-8 → Ubiquinone-8 + Succinate  (cytosol)

14. succinyl-CoA synthetase (ADP-forming) (SUCOAS), EC 6.2.1.5
   ATP + Coenzyme A + Succinate ⇌ ADP + hydrogenphosphate + Succinyl-CoA  (cytosol)
   Genes: 1182758.3.1204_20.peg or 1182758.3.1205_21.peg

15. succinyl-CoA:enzyme N6-(dihydrolipoyl)lysine S-succinyltransferase, irreversible (r0556ci)
   dihydrolipoamide + Succinyl-CoA → S-Succinyldihydrolipoamide + Coenzyme A  (cytosol)
   Genes: 1182758.3.1206_12.peg or 1182758.3.1207_11.peg or 1182758.3.3269_13.peg

16. Fumarase (FUM), EC 4.2.1.2
   Fumarate + Water ⇌ L-malate  (cytosol)
   Genes: 1182758.3.2265_36.peg or 1182758.3.2290_35.peg or 1182758.3.967_34.peg or 1182758.3.968_36.peg

17. Malate Dehydrogenase (MDH), EC 1.1.1.299, 1.1.1.37
   L-malate + Nicotinamide adenine dinucleotide ⇌ proton + Nicotinamide adenine dinucleotide - reduced + Oxaloacetate  (cytosol)
   Genes: 1182758.3.1954_38.peg or 1182758.3.3688_38.peg

18. Oxaloacetate synthase, reversible (OAASr), EC 2.3.3.1, 2.3.3.3, 4.1.3.7
   Citrate + Coenzyme A + proton ⇌ Acetyl-CoA + Water + Oxaloacetate  (cytosol)
   Genes: 1182758.3.1212.peg

19. phosphoenolpyruvate carboxykinase (PPCK), EC 4.1.1.49
   ATP + Oxaloacetate → ADP + Carbon dioxide + Phosphoenolpyruvate  (cytosol)
   Genes: YS1_RS0114710

20. malic enzyme (NAD) (ME1), EC 1.1.1.38
   L-malate + Nicotinamide adenine dinucleotide → Carbon dioxide + Nicotinamide adenine dinucleotide - reduced + Pyruvate  (cytosol)
   Genes: YS1_RS0105340

21. Citrate Lyase (CITL), EC 4.1.3.6
   Citrate → Acetate + Oxaloacetate  (cytosol)
   Genes: (YS1_RS0116680 or YS1_RS0106570) or (YS1_RS0116675 or YS1_RS0106575) or (YS1_RS0116685 or YS1_RS0106565)

22. succinate dehyrdogenase (SUCD4), EC 1.3.99.1
   Flavin adenine dinucleotide reduced + Ubiquinone-8 ⇌ Flavin adenine dinucleotide oxidized + Ubiquinol-8  (cytosol)
   Genes: ((YS1_RS0111150 or YS1_RS0106065) and (YS1_RS0111155 or YS1_RS0106060)) or YS1_RS0106075 or YS1_RS0106070